Model Exported from COBRA Toolbox (SergioPachonDotor/Methanosarcina-acetivorans-model): Purine and Pyrimidine Biosynthesis
Organism: Methanosarcina acetivorans C2A
19 reactions and 30 genes.
The model file names no subsystems; reactions are grouped by the subsystem or pathway that their identifiers have in BiGG, VMH, KEGG or MetaCyc, so a group may be only a fragment of its pathway.

- L-Aspartate + GTP + IMP -> N6-(1,2-Dicarboxyethyl)-AMP + GDP + 2 H+ + Phosphate in the cytoplasm. adenylosuccinate synthase (EC 6.3.4.4), encoded by MA_RS10005 or MA_RS21480.
- L-Aspartate + Carbamoyl phosphate -> N-Carbamoyl-L-aspartate + H+ + Phosphate in the cytoplasm. aspartate carbamoyltransferase (EC 2.1.3.2), encoded by pyrI and pyrB.
- (S)-Dihydroorotate + H2O <-> N-Carbamoyl-L-aspartate + H+ in the cytoplasm. dihydroorotase (EC 3.5.2.3), encoded by MA_RS04645.
- 10-Formyltetrahydrofolate + 5-Amino-1-(5-Phospho-D-ribosyl)imidazole-4-carboxamide <-> 5-Formamido-1-(5-phospho-D-ribosyl)imidazole-4-carboxamide + 5,6,7,8-Tetrahydrofolate in the cytoplasm. phosphoribosylaminoimidazolecarboxamide formyltransferase (EC 2.1.2.3), encoded by purH.
- H2O + IMP <-> 5-Formamido-1-(5-phospho-D-ribosyl)imidazole-4-carboxamide in the cytoplasm. IMP cyclohydrolase (EC 2.1.2.3, 3.5.4.10), encoded by purH.
- 5-amino-1-(5-phospho-D-ribosyl)imidazole-4-carboxylate <-> 5-phosphoribosyl-5-carboxyaminoimidazole in the cytoplasm. phosphoribosylaminoimidazole carboxylase (mutase rxn) (EC 5.4.99.18), encoded by larB or MA_RS07140 or purC.
- ATP + L-Glutamine + H2O + UTP -> ADP + CTP + L-Glutamate + 2 H+ + Phosphate in the cytoplasm. CTP synthase (glutamine) (EC 6.3.4.2), encoded by pyrG.
- H2O + IMP + NAD+ -> H+ + NADH + Xanthosine 5'-phosphate in the cytoplasm. IMP dehydrogenase (EC 1.1.1.205), encoded by MA_RS24240 or relB.
- ATP + L-Glutamine + H2O + Xanthosine 5'-phosphate -> AMP + L-Glutamate + GMP + 2 H+ + Diphosphate in the cytoplasm. GMP synthase (EC 6.3.5.2), encoded by guaA or MA_RS23955 or MA_RS05995 or MA_RS14105 or MA_RS15545.
- ATP + Ammonium + Xanthosine 5'-phosphate -> AMP + GMP + 2 H+ + Diphosphate in the cytoplasm. GMP synthase (EC 6.3.5.2), encoded by guaA or MA_RS23955 or MA_RS05995 or MA_RS14105 or MA_RS15545.
- H+ + Orotidine 5'-phosphate -> CO2 + UMP in the cytoplasm. orotidine-5'-phosphate decarboxylase (EC 4.1.1.23), encoded by pyrF.
- Orotidine 5'-phosphate + Diphosphate <-> Orotate + 5-Phospho-alpha-D-ribose 1-diphosphate in the cytoplasm. orotate phosphoribosyltransferase (EC 2.4.2.10), encoded by MA_RS04765 or MA_RS13100 or pyrE.
- L-Glutamine + H2O + 5-Phospho-alpha-D-ribose 1-diphosphate -> L-Glutamate + Diphosphate + 5-Phospho-beta-D-ribosylamine in the cytoplasm. glutamine phosphoribosyldiphosphate amidotransferase (EC 2.4.2.14), encoded by purF.
- ATP + Glycine + 5-Phospho-beta-D-ribosylamine -> ADP + N1-(5-Phospho-D-ribosyl)glycinamide + H+ + Phosphate in the cytoplasm. phosphoribosylglycinamide synthase (EC 6.3.4.13), encoded by purD.
- 10-Formyltetrahydrofolate + N1-(5-Phospho-D-ribosyl)glycinamide -> N2-Formyl-N1-(5-phospho-D-ribosyl)glycinamide + H+ + 5,6,7,8-Tetrahydrofolate in the cytoplasm. phosphoribosylglycinamide formyltransferase (EC 2.1.2.2), encoded by purN or purN.
- ATP + N2-Formyl-N1-(5-phospho-D-ribosyl)glycinamide + L-Glutamine + H2O -> ADP + 2-(Formamido)-N1-(5-phospho-D-ribosyl)acetamidine + L-Glutamate + H+ + Phosphate in the cytoplasm. phosphoribosylformylglycinamidine synthase (EC 6.3.5.3), encoded by (purQ or purS) and purL.
- ATP + 2-(Formamido)-N1-(5-phospho-D-ribosyl)acetamidine -> ADP + 5-amino-1-(5-phospho-D-ribosyl)imidazole + 2 H+ + Phosphate in the cytoplasm. phosphoribosylaminoimidazole synthase (EC 6.3.3.1), encoded by purM.
- 5-amino-1-(5-phospho-D-ribosyl)imidazole + ATP + Bicarbonate -> 5-phosphoribosyl-5-carboxyaminoimidazole + ADP + H+ + Phosphate in the cytoplasm. phosphoribosylaminoimidazole carboxylase (EC 6.3.4.18), encoded by larB or MA_RS07140 or purC.
- alpha-D-Ribose 5-phosphate + Uracil -> H2O + Pseudouridine 5'-phosphate in the cytoplasm. yUMP synthetase, encoded by MA_RS05755 or truA.

Genes: MA_RS10005, MA_RS21480, pyrI, pyrB, purF, guaA, MA_RS23955, MA_RS05995, MA_RS14105, MA_RS15545, purH, larB, MA_RS07140, purC, pyrG, MA_RS04645, purN, MA_RS24240, relB, pyrF, MA_RS04765, MA_RS13100, pyrE, purD, purM, purQ, purS, purL, MA_RS05755, truA